One subsystem of 87541.3 (emmamglass/ProbioticsAndWomensHealth), a genome-scale metabolic model of Aerococcus christensenii: 3 reactions and 4 genes.
The model file names no subsystems; reactions are grouped by the subsystem or pathway that their identifiers have in BiGG, VMH, KEGG or MetaCyc, so a group may be only a fragment of its pathway.
Gene identifiers with a prefix, such as mrm:A7982_13246, appear to be sequence matches in KEGG and can belong to other species.

- Glyceride + H2O <-> Carboxylic acid + Glycerol + H+ in the cytosol. Monoacylglycerol Acylhydrolase (EC 3.1.1.23, 3.1.1.79), encoded by mrm:A7982_13246 or ttz:FHG85_12130.
- ATP + Glycerol <-> Glycerol-3-phosphate + ADP + H+ in the cytosol. ATP:glycerol 3-phosphotransferase (EC 2.7.1.30), encoded by acg:AWM71_06855.
- 1,2-Diacyl-sn-glycerol + ATP <-> 1,2-diacyl-sn-glycerol 3-phosphate + ADP + H+ in the cytosol. ATP:1,2-diacylglycerol 3-phosphotransferase (EC 2.7.1.107), encoded by apr:Apre_0330.

Genes: mrm:A7982_13246, ttz:FHG85_12130, acg:AWM71_06855, apr:Apre_0330

Subsystem: Glycerolipid metabolism